Pathway: Monobactam biosynthesis - Pseudonocardia sp. DSM 110487
KEGG pathway psds00261
Organism: Pseudonocardia sp. DSM 110487 (Prokaryotes > Bacteria > Actinomycetota > Pseudonocardia)
The steps and any description are KEGG's general ones. This genome's genes are matched to them by orthology.
Only part of this genome's gene assignments is listed here.
Class: Metabolism > Biosynthesis of other secondary metabolites

Monobactams are beta-lactam antibiotics containing a monocyclic beta-lactam nucleus, which is structurally different from penicillin and cephalosporin core structures with another fused ring. This diagram shows biosynthesis of nocardicin A, a naturally occurring monobactam, via the pentapeptide formed by condensation of L-4-hydroxyphenylglycine (L-pHPG), L-arginine and L-serine. Other naturally occurring monobactams are also shown but the biosynthetic pathway is not yet fully characterized. Sulfazecin and other 3-aminomonobactamic acid derivatives are derived from serine or threonine, and tabtoxinine-beta-lactam is a phytotoxin. Aztreonam, a synthetic monobactam originally isolated as SQ 26,180 from Chromobacterium violaceum, is the first clinically used monobactam.

Reactions:
- L-Aspartate => 4-Phospho-L-aspartate. ATP + L-Aspartate <=> ADP + 4-Phospho-L-aspartate (R00480, EC 2.7.2.4). Catalysed by aspartate kinase: K1T35_01795.
- Sulfate => Adenylyl sulfate. ATP + Sulfate <=> Diphosphate + Adenylyl sulfate (R00529, EC 2.7.7.4). Catalysed by sulfate adenylyltransferase subunit 1: K1T35_12500; sulfate adenylyltransferase subunit 2: K1T35_12505.
- Pyruvate + L-Aspartate 4-semialdehyde => (2S,4S)-4-Hydroxy-2,3,4,5-tetrahydrodipicolinate. L-Aspartate 4-semialdehyde + Pyruvate <=> (2S,4S)-4-Hydroxy-2,3,4,5-tetrahydrodipicolinate + H2O (R10147, EC 4.3.3.7). Catalysed by 4-hydroxy-tetrahydrodipicolinate synthase: K1T35_07370, K1T35_14035, dapA (K1T35_18870), K1T35_21780, K1T35_25405, K1T35_28170, dapA (K1T35_31905), K1T35_34165, K1T35_34215, K1T35_35235, K1T35_36675.
- (2S,4S)-4-Hydroxy-2,3,4,5-tetrahydrodipicolinate => 2,3,4,5-Tetrahydrodipicolinate. 2,3,4,5-Tetrahydrodipicolinate + NAD+ + H2O <=> (2S,4S)-4-Hydroxy-2,3,4,5-tetrahydrodipicolinate + NADH + H+ (R04198, EC 1.17.1.8). Catalysed by 4-hydroxy-tetrahydrodipicolinate reductase: dapB (K1T35_06625), dapB (K1T35_31975).
- (2S,4S)-4-Hydroxy-2,3,4,5-tetrahydrodipicolinate => 2,3,4,5-Tetrahydrodipicolinate. 2,3,4,5-Tetrahydrodipicolinate + NADP+ + H2O <=> (2S,4S)-4-Hydroxy-2,3,4,5-tetrahydrodipicolinate + NADPH + H+ (R04199, EC 1.17.1.8). Catalysed by 4-hydroxy-tetrahydrodipicolinate reductase: dapB.

Other genes on the map:
- K1T35_01800: aspartate-semialdehyde dehydrogenase [K00133; EC 1.2.1.11]
